# Metabolic pathways - Brucella abortus 2308 (part 4 of 7)
KEGG pathway bmf01100
Organism: Brucella abortus 2308 (Prokaryotes > Bacteria > Alphaproteobacteria > Brucella)
The steps and any description are KEGG's general ones. This genome's genes are matched to them by orthology.

[Riboflavin biosynthesis, plants and bacteria, GTP => riboflavin/FMN/FAD (module M00125, partly present)]
Step 6: 5-Amino-6-(1-D-ribitylamino)uracil + L-3,4-Dihydroxybutan-2-one 4-phosphate <=> 6,7-Dimethyl-8-(D-ribityl)lumazine. 5-Amino-6-(1-D-ribitylamino)uracil + L-3,4-Dihydroxybutan-2-one 4-phosphate <=> 6,7-Dimethyl-8-(D-ribityl)lumazine + 2 H2O + Orthophosphate (R04457, EC 2.5.1.78). Catalysed by 6,7-dimethyl-8-ribityllumazine synthase: BAB1_0791, ribH-2 (BAB2_0545).
Step 7: 6,7-Dimethyl-8-(D-ribityl)lumazine <=> Riboflavin. 2 6,7-Dimethyl-8-(D-ribityl)lumazine <=> Riboflavin + 5-Amino-6-(1-D-ribitylamino)uracil (R00066, EC 2.5.1.9). Catalysed by riboflavin synthase: BAB1_0790.
Step 8: Riboflavin <=> FMN. ATP + Riboflavin <=> ADP + FMN (R00549, EC 2.7.1.26). Catalysed by riboflavin kinase / FMN adenylyltransferase: BAB2_0193.
Step 9: FMN <=> FAD. ATP + FMN <=> Diphosphate + FAD (R00161, EC 2.7.7.2). Catalysed by riboflavin kinase / FMN adenylyltransferase: BAB2_0193.

[Methionine biosynthesis, aspartate => homoserine => methionine (module M00017, partly present)]
Step 1: L-Aspartate <=> 4-Phospho-L-aspartate. Reaction R00480 (BAB1_1874), as in step 1 of module M00016.
Step 2: 4-Phospho-L-aspartate <=> L-Aspartate 4-semialdehyde. Reaction R02291 (BAB2_0349), as in step 2 of module M00016.
Step 3: L-Aspartate 4-semialdehyde <=> L-Homoserine. Reaction R01773 (BAB1_1293), as in step 3 of module M00018. Alternatively: Reaction R01775 (BAB1_1293), as in step 3 of module M00018.
Step 4: L-Homoserine <=> O-Succinyl-L-homoserine. Succinyl-CoA + L-Homoserine <=> CoA + O-Succinyl-L-homoserine (R01777, EC 2.3.1.46). Catalysed by homoserine O-succinyltransferase/O-acetyltransferase: metA (BAB2_0751).
Step 5: O-Succinyl-L-homoserine <=> L-Cystathionine. Reaction R03260. No gene is listed for this step.
Step 6: From the product of step 3: L-Homoserine <=> O-Phospho-L-homoserine. Reaction R01771 (thrB), as in step 4 of module M00018.
Step 7: O-Phospho-L-homoserine <=> L-Cystathionine. Reaction R13363. No gene is listed for this step.
Step 8: L-Cystathionine <=> L-Homocysteine. L-Cystathionine + H2O <=> L-Homocysteine + Ammonia + Pyruvate (R01286, EC 4.4.1.13). Catalysed by cysteine-S-conjugate beta-lyase: BAB1_0760.
Step 9: L-Homocysteine <=> L-Methionine. 5-Methyltetrahydrofolate + L-Homocysteine <=> Tetrahydrofolate + L-Methionine (R00946, EC 2.1.1.13). Catalysed by 5-methyltetrahydrofolate--homocysteine methyltransferase: BAB1_0188.

[Pimeloyl-ACP biosynthesis, BioC-BioH pathway, malonyl-ACP => pimeloyl-ACP (module M00572, partly present)]
Step 1: Malonyl-[acyl-carrier protein] <=> Malonyl-[acp] methyl ester. Reaction R09543. No gene is listed for this step.
Step 2: Malonyl-[acp] methyl ester <=> 3-Ketoglutaryl-[acp] methyl ester. Malonyl-[acp] methyl ester + Malonyl-[acyl-carrier protein] <=> 3-Ketoglutaryl-[acp] methyl ester + CO2 + Acyl-carrier protein (R10115, EC 2.3.1.179, 2.3.1.41). Catalysed by 3-oxoacyl-[acyl-carrier-protein] synthase I: fabB; 3-oxoacyl-[acyl-carrier-protein] synthase II: BAB1_0486, BAB1_0872, BAB1_0873.
Step 3: 3-Ketoglutaryl-[acp] methyl ester <=> 3-Hydroxyglutaryl-[acp] methyl ester. 3-Ketoglutaryl-[acp] methyl ester + NADPH + H+ <=> 3-Hydroxyglutaryl-[acp] methyl ester + NADP+ (R10116, EC 1.1.1.100). Catalysed by 3-oxoacyl-[acyl-carrier protein] reductase: fabG, BAB1_2039, BAB2_0029, BAB2_0461, BAB2_0826, BAB2_0975.
Step 4: 3-Hydroxyglutaryl-[acp] methyl ester <=> Enoylglutaryl-[acp] methyl ester. 3-Hydroxyglutaryl-[acp] methyl ester <=> Enoylglutaryl-[acp] methyl ester + H2O (R10117, EC 4.2.1.59). Catalysed by 3-hydroxyacyl-[acyl-carrier-protein] dehydratase: fabZ.
Step 5: Enoylglutaryl-[acp] methyl ester <=> Glutaryl-[acp] methyl ester. Enoylglutaryl-[acp] methyl ester + NADPH + H+ <=> Glutaryl-[acp] methyl ester + NADP+ (R10118, EC 1.3.1.10). Catalysed by enoyl-[acyl-carrier protein] reductase I: fabI-1, fabI-2.
Step 6: Glutaryl-[acp] methyl ester <=> 3-Ketopimeloyl-[acp] methyl ester. Glutaryl-[acp] methyl ester + Malonyl-[acyl-carrier protein] <=> 3-Ketopimeloyl-[acp] methyl ester + CO2 + Acyl-carrier protein (R10119, EC 2.3.1.179, 2.3.1.41). Catalysed by 3-oxoacyl-[acyl-carrier-protein] synthase I: fabB; 3-oxoacyl-[acyl-carrier-protein] synthase II: BAB1_0486, BAB1_0872, BAB1_0873.
Step 7: 3-Ketopimeloyl-[acp] methyl ester <=> 3-Hydroxypimeloyl-[acp] methyl ester. 3-Ketopimeloyl-[acp] methyl ester + NADPH + H+ <=> 3-Hydroxypimeloyl-[acp] methyl ester + NADP+ (R10120, EC 1.1.1.100). Catalysed by 3-oxoacyl-[acyl-carrier protein] reductase: fabG, BAB1_2039, BAB2_0029, BAB2_0461, BAB2_0826, BAB2_0975.
Step 8: 3-Hydroxypimeloyl-[acp] methyl ester <=> Enoylpimeloyl-[acp] methyl ester. 3-Hydroxypimeloyl-[acp] methyl ester <=> Enoylpimeloyl-[acp] methyl ester + H2O (R10121, EC 4.2.1.59). Catalysed by 3-hydroxyacyl-[acyl-carrier-protein] dehydratase: fabZ.
Step 9: Enoylpimeloyl-[acp] methyl ester <=> Pimeloyl-[acyl-carrier protein] methyl ester. Enoylpimeloyl-[acp] methyl ester + NADPH + H+ <=> Pimeloyl-[acyl-carrier protein] methyl ester + NADP+ (R10122, EC 1.3.1.10). Catalysed by enoyl-[acyl-carrier protein] reductase I: fabI-1, fabI-2.
Step 10: Pimeloyl-[acyl-carrier protein] methyl ester <=> Pimeloyl-[acyl-carrier protein]. Reaction R09725. No gene is listed for this step.

[C5 isoprenoid biosynthesis, non-mevalonate pathway (module M00096, partly present)]
Step 1: D-Glyceraldehyde 3-phosphate + Pyruvate <=> 1-Deoxy-D-xylulose 5-phosphate. Pyruvate + D-Glyceraldehyde 3-phosphate <=> 1-Deoxy-D-xylulose 5-phosphate + CO2 (R05636, EC 2.2.1.7). Catalysed by 1-deoxy-D-xylulose-5-phosphate synthase: dxs (BAB1_0462).
Step 2: 1-Deoxy-D-xylulose 5-phosphate <=> 2-C-Methyl-D-erythritol 4-phosphate. Reaction R05688. No gene is listed for this step.
Step 3: 2-C-Methyl-D-erythritol 4-phosphate <=> 4-(Cytidine 5'-diphospho)-2-C-methyl-D-erythritol. 2-C-Methyl-D-erythritol 4-phosphate + CTP <=> 4-(Cytidine 5'-diphospho)-2-C-methyl-D-erythritol + Diphosphate (R05633, EC 2.7.7.60). Catalysed by 2-C-methyl-D-erythritol 4-phosphate cytidylyltransferase / 2-C-methyl-D-erythritol 2,4-cyclodiphosphate synthase: BAB1_1143.
Step 4: 4-(Cytidine 5'-diphospho)-2-C-methyl-D-erythritol <=> 2-Phospho-4-(cytidine 5'-diphospho)-2-C-methyl-D-erythritol. 4-(Cytidine 5'-diphospho)-2-C-methyl-D-erythritol + ATP <=> 2-Phospho-4-(cytidine 5'-diphospho)-2-C-methyl-D-erythritol + ADP (R05634, EC 2.7.1.148). Catalysed by 4-diphosphocytidyl-2-C-methyl-D-erythritol kinase: ispE (BAB1_0423).
Step 5: 2-Phospho-4-(cytidine 5'-diphospho)-2-C-methyl-D-erythritol <=> 2-C-Methyl-D-erythritol 2,4-cyclodiphosphate. 2-Phospho-4-(cytidine 5'-diphospho)-2-C-methyl-D-erythritol <=> 2-C-Methyl-D-erythritol 2,4-cyclodiphosphate + CMP (R05637, EC 4.6.1.12). Catalysed by 2-C-methyl-D-erythritol 4-phosphate cytidylyltransferase / 2-C-methyl-D-erythritol 2,4-cyclodiphosphate synthase: BAB1_1143.
Step 6: 2-C-Methyl-D-erythritol 2,4-cyclodiphosphate <=> 1-Hydroxy-2-methyl-2-butenyl 4-diphosphate. 2-C-Methyl-D-erythritol 2,4-cyclodiphosphate + 2 Reduced ferredoxin <=> 1-Hydroxy-2-methyl-2-butenyl 4-diphosphate + H2O + 2 Oxidized ferredoxin (R08689, EC 1.17.7.1). Catalysed by (E)-4-hydroxy-3-methylbut-2-enyl-diphosphate synthase: BAB1_1788. Alternatively: 1-Hydroxy-2-methyl-2-butenyl 4-diphosphate + H2O + Oxidized flavodoxin <=> 2-C-Methyl-D-erythritol 2,4-cyclodiphosphate + Reduced flavodoxin (R10859, EC 1.17.7.3). Catalysed by (E)-4-hydroxy-3-methylbut-2-enyl-diphosphate synthase: BAB1_1788.
Step 7: 1-Hydroxy-2-methyl-2-butenyl 4-diphosphate <=> Isopentenyl diphosphate. 1-Hydroxy-2-methyl-2-butenyl 4-diphosphate + 2 Reduced ferredoxin + 2 H+ <=> Isopentenyl diphosphate + 2 Oxidized ferredoxin + H2O (R05884, EC 1.17.7.4). Catalysed by 4-hydroxy-3-methylbut-2-en-1-yl diphosphate reductase: lytB (BAB1_0501).
Step 8: Isopentenyl diphosphate <=> Dimethylallyl diphosphate. Reaction R01123. No gene is listed for this step.

[Ubiquinone biosynthesis, O2-independent, prokaryotes, chorismate (+ polyprenyl-PP) => ubiquinol (module M00989, partly present)]
Step 1: Chorismate <=> 4-Hydroxybenzoate. Reaction R01302. No gene is listed for this step.
Step 2: 4-Hydroxybenzoate + all-trans-Polyprenyl diphosphate <=> 4-Hydroxy-3-polyprenylbenzoate. all-trans-Polyprenyl diphosphate + 4-Hydroxybenzoate <=> 4-Hydroxy-3-polyprenylbenzoate + Diphosphate (R05000, EC 2.5.1.39). Catalysed by 4-hydroxybenzoate polyprenyltransferase: BAB1_0443.
Step 3: 4-Hydroxy-3-polyprenylbenzoate <=> 2-Polyprenylphenol. 2-Polyprenylphenol + CO2 <=> 4-Hydroxy-3-polyprenylbenzoate (R04985, EC 4.1.1.98). Catalysed by flavin prenyltransferase: BAB2_0910.
Step 4: 2-Polyprenylphenol <=> 2-Polyprenyl-6-hydroxyphenol. 2-Polyprenylphenol + Prephenate + Acceptor <=> 2-Polyprenyl-6-hydroxyphenol + Phenylpyruvate + CO2 + Reduced acceptor (R13439, EC 1.97.1.15). Catalysed by 2-(all-trans-polyprenyl)phenol 6-hydroxylase (prephenate) UbiU: BAB2_0914; 2-(all-trans-polyprenyl)phenol 6-hydroxylase (prephenate) UbiV: BAB2_0915.
Step 5: 2-Polyprenyl-6-hydroxyphenol <=> 2-Polyprenyl-6-methoxyphenol. 2-Polyprenyl-6-hydroxyphenol + S-Adenosyl-L-methionine <=> 2-Polyprenyl-6-methoxyphenol + S-Adenosyl-L-homocysteine (R08769, EC 2.1.1.222). Catalysed by 2-polyprenyl-6-hydroxyphenyl methylase / 3-demethylubiquinone-9 3-methyltransferase: ubiG (BAB1_1875).
Step 6: 2-Polyprenyl-6-methoxyphenol <=> 2-Methoxy-6-all-trans-polyprenyl-1,4-benzoquinol. 2-Polyprenyl-6-methoxyphenol + Prephenate + Acceptor <=> 2-Methoxy-6-all-trans-polyprenyl-1,4-benzoquinol + Phenylpyruvate + CO2 + Reduced acceptor (R13440, EC 1.97.1.15). Catalysed by 2-(all-trans-polyprenyl)phenol 6-hydroxylase (prephenate) UbiU: BAB2_0914; 2-(all-trans-polyprenyl)phenol 6-hydroxylase (prephenate) UbiV: BAB2_0915.
Step 7: 2-Methoxy-6-all-trans-polyprenyl-1,4-benzoquinol <=> 5-Methoxy-2-methyl-3-(all-trans-polyprenyl)benzene-1,4-diol. S-Adenosyl-L-methionine + 2-Methoxy-6-all-trans-polyprenyl-1,4-benzoquinol <=> S-Adenosyl-L-homocysteine + 5-Methoxy-2-methyl-3-(all-trans-polyprenyl)benzene-1,4-diol (R09737, EC 2.1.1.201). Catalysed by demethylmenaquinone methyltransferase / 2-methoxy-6-polyprenyl-1,4-benzoquinol methylase: BAB2_1026.
Step 8: 5-Methoxy-2-methyl-3-(all-trans-polyprenyl)benzene-1,4-diol <=> 3-Demethylubiquinol. 5-Methoxy-2-methyl-3-(all-trans-polyprenyl)benzene-1,4-diol + Prephenate + Acceptor <=> 3-Demethylubiquinol + Phenylpyruvate + CO2 + Reduced acceptor (R13441, EC 1.97.1.15). Catalysed by 2-(all-trans-polyprenyl)phenol 6-hydroxylase (prephenate) UbiU: BAB2_0914; 2-(all-trans-polyprenyl)phenol 6-hydroxylase (prephenate) UbiV: BAB2_0915.
Step 9: 3-Demethylubiquinol <=> Ubiquinol. S-Adenosyl-L-methionine + 3-Demethylubiquinol <=> S-Adenosyl-L-homocysteine + Ubiquinol (R12657, EC 2.1.1.64). Catalysed by 2-polyprenyl-6-hydroxyphenyl methylase / 3-demethylubiquinone-9 3-methyltransferase: ubiG.

[De novo pyrimidine biosynthesis, glutamine (+ PRPP) => UMP (module M00051, partly present)]
Step 1: L-Glutamine <=> Carbamoyl phosphate. 2 ATP + L-Glutamine + HCO3- + H2O <=> 2 ADP + Orthophosphate + L-Glutamate + Carbamoyl phosphate (R00575, EC 6.3.5.5). Catalysed by carbamoyl-phosphate synthase large subunit: BAB1_1508; carbamoyl-phosphate synthase small subunit: BAB1_1502.
Step 2: Carbamoyl phosphate <=> N-Carbamoyl-L-aspartate. Carbamoyl phosphate + L-Aspartate <=> Orthophosphate + N-Carbamoyl-L-aspartate (R01397, EC 2.1.3.2). Catalysed by aspartate carbamoyltransferase catalytic subunit: pyrB (BAB2_0641).
Step 3: N-Carbamoyl-L-aspartate <=> (S)-Dihydroorotate. (S)-Dihydroorotate + H2O <=> N-Carbamoyl-L-aspartate (R01993, EC 3.5.2.3). Catalysed by dihydroorotase: pyrC-1 (BAB1_0688), BAB2_0640.
Step 4: (S)-Dihydroorotate <=> Orotate. (S)-Dihydroorotate + Quinone <=> Orotate + Hydroquinone (R01868, EC 1.3.5.2). Catalysed by dihydroorotate dehydrogenase: pyrD (BAB1_0341).
Step 5: Orotate + 5-Phospho-alpha-D-ribose 1-diphosphate <=> Orotidine 5'-phosphate. Orotidine 5'-phosphate + Diphosphate <=> Orotate + 5-Phospho-alpha-D-ribose 1-diphosphate (R01870, EC 2.4.2.10). Catalysed by orotate phosphoribosyltransferase: pyrE (BAB1_0673).
Step 6: Orotidine 5'-phosphate <=> UMP. Orotidine 5'-phosphate <=> UMP + CO2 (R00965, EC 4.1.1.23). Catalysed by orotidine-5'-phosphate decarboxylase: BAB1_2132.

[Adenine ribonucleotide degradation, AMP => Urate (module M00958, partly present)]
Step 1: AMP <=> IMP. Reaction R00181. No gene is listed for this step.
Step 2: IMP <=> Inosine. IMP + H2O <=> Inosine + Orthophosphate (R01126, EC 3.1.3.5). Catalysed by 5'/3'-nucleotidase: surE (BAB1_0905).
Step 3: From the substrate of step 1: AMP <=> Adenosine. AMP + H2O <=> Adenosine + Orthophosphate (R00183, EC 3.1.3.5). Catalysed by 5'/3'-nucleotidase: surE.
Step 4: Adenosine <=> Inosine. Adenosine + H2O <=> Inosine + Ammonia (R01560, EC 3.5.4.4). Catalysed by purine-nucleoside/S-methyl-5'-thioadenosine phosphorylase / adenosine deaminase: BAB1_1546.
Step 5: Inosine <=> Hypoxanthine. Inosine + Orthophosphate <=> Hypoxanthine + alpha-D-Ribose 1-phosphate (R01863, EC 2.4.2.1). Catalysed by purine-nucleoside/S-methyl-5'-thioadenosine phosphorylase / adenosine deaminase: BAB1_1546.
Step 6: Hypoxanthine <=> Xanthine. Hypoxanthine + NAD+ + H2O <=> Xanthine + NADH + H+ (R01768, EC 1.17.1.4). Catalysed by xanthine dehydrogenase small subunit: BAB1_0377.
Step 7: Xanthine <=> Urate. Xanthine + NAD+ + H2O <=> Urate + NADH + H+ (R02103, EC 1.17.1.4). Catalysed by xanthine dehydrogenase small subunit: BAB1_0377.

[Pyridoxal phosphate biosynthesis, erythrose-4P => pyridoxal-P (module M00124, partly present)]
Step 1: D-Erythrose 4-phosphate <=> 4-Phospho-D-erythronate. Reaction R01825. No gene is listed for this step.
Step 2: 4-Phospho-D-erythronate <=> 2-Oxo-3-hydroxy-4-phosphobutanoate. Reaction R04210. No gene is listed for this step.
Step 3: 2-Oxo-3-hydroxy-4-phosphobutanoate <=> O-Phospho-4-hydroxy-L-threonine. O-Phospho-4-hydroxy-L-threonine + 2-Oxoglutarate <=> 2-Oxo-3-hydroxy-4-phosphobutanoate + L-Glutamate (R05085, EC 2.6.1.52). Catalysed by phosphoserine aminotransferase: serC.
Step 4: O-Phospho-4-hydroxy-L-threonine <=> 2-Amino-3-oxo-4-phosphonooxybutyrate. O-Phospho-4-hydroxy-L-threonine + NAD+ <=> 2-Amino-3-oxo-4-phosphonooxybutyrate + NADH + H+ (R05681, EC 1.1.1.262). Catalysed by 4-hydroxythreonine-4-phosphate dehydrogenase: pdxA (BAB1_0705).
Step 5: 2-Amino-3-oxo-4-phosphonooxybutyrate <=> 3-Amino-2-oxopropyl phosphate. 2-Amino-3-oxo-4-phosphonooxybutyrate <=> 3-Amino-2-oxopropyl phosphate + CO2 (R07406, EC 1.1.1.262). Catalysed by 4-hydroxythreonine-4-phosphate dehydrogenase: pdxA.
Step 6: 3-Amino-2-oxopropyl phosphate <=> Pyridoxine phosphate. 3-Amino-2-oxopropyl phosphate + 1-Deoxy-D-xylulose 5-phosphate <=> Pyridoxine phosphate + Orthophosphate + 2 H2O (R05838, EC 2.6.99.2). Catalysed by pyridoxine 5-phosphate synthase: BAB1_1404.
Step 7: Pyridoxine phosphate <=> Pyridoxal phosphate. Pyridoxine phosphate + Oxygen <=> Hydrogen peroxide + Pyridoxal phosphate (R00278, EC 1.4.3.5). Catalysed by pyridoxamine 5'-phosphate oxidase: pdxH (BAB1_0444).

[Methylcitrate cycle (module M00982, partly present)]
Step 1: Oxaloacetate + Propanoyl-CoA <=> 2-Methylcitrate. Reaction R00931. No gene is listed for this step.
Step 2: 2-Methylcitrate <=> 2-Methyl-trans-aconitate. Reaction R11263. No gene is listed for this step.
Step 3: 2-Methyl-trans-aconitate <=> (Z)-But-2-ene-1,2,3-tricarboxylate. Reaction R11264. No gene is listed for this step.
Step 4: (Z)-But-2-ene-1,2,3-tricarboxylate <=> (2S,3R)-3-Hydroxybutane-1,2,3-tricarboxylate. (2S,3R)-3-Hydroxybutane-1,2,3-tricarboxylate <=> (Z)-But-2-ene-1,2,3-tricarboxylate + H2O (R04425, EC 4.2.1.99). Catalysed by aconitate hydratase A / 2-methylisocitrate dehydratase: BAB1_0090.
Step 5: (2S,3R)-3-Hydroxybutane-1,2,3-tricarboxylate <=> Succinate. (2S,3R)-3-Hydroxybutane-1,2,3-tricarboxylate <=> Pyruvate + Succinate (R00409, EC 4.1.3.30). Catalysed by isocitrate/methylisocitrate lyase: BAB1_1631.
Step 6: Succinate <=> Fumarate. Reaction R02164 (BAB1_1901, BAB1_1900, sdhC, BAB1_1902), as in step 8 of module M00009.
Step 7: Fumarate <=> (S)-Malate. Reaction R01082 (BAB1_0977, fumC), as in step 9 of module M00009.
Step 8: (S)-Malate <=> Oxaloacetate. Reaction R00342 (mdh), as in step 10 of module M00009.

[Pyrimidine degradation, uracil => beta-alanine, thymine => 3-aminoisobutanoate (module M00046, partly present)]
Step 1: Uracil <=> 5,6-Dihydrouracil. 5,6-Dihydrouracil + NAD+ <=> Uracil + NADH + H+ (R00977, EC 1.3.1.1). Catalysed by dihydropyrimidine dehydrogenase (NAD+) subunit PreT: BAB1_0314; dihydropyrimidine dehydrogenase (NAD+) subunit PreA: BAB1_0313.
Step 2: 5,6-Dihydrouracil <=> 3-Ureidopropionate. Reaction R02269. No gene is listed for this step.
Step 3: 3-Ureidopropionate <=> beta-Alanine. 3-Ureidopropionate + H2O <=> beta-Alanine + CO2 + Ammonia (R00905, EC 3.5.1.6). Catalysed by beta-ureidopropionase / N-carbamoyl-L-amino-acid hydrolase: BAB1_0310.
Step 4: New starting compound: Thymine <=> (R)-5,6-Dihydrothymine. (R)-5,6-Dihydrothymine + NAD+ <=> Thymine + NADH + H+ (R11026, EC 1.3.1.1). Catalysed by dihydropyrimidine dehydrogenase (NAD+) subunit PreT: BAB1_0314; dihydropyrimidine dehydrogenase (NAD+) subunit PreA: BAB1_0313.
Step 5: (R)-5,6-Dihydrothymine <=> (R)-3-Ureidoisobutyrate. Reaction R03055. No gene is listed for this step.
Step 6: (R)-3-Ureidoisobutyrate <=> (R)-3-Amino-2-methylpropanoate. (R)-3-Ureidoisobutyrate + H2O <=> (R)-3-Amino-2-methylpropanoate + CO2 + Ammonia (R04666, EC 3.5.1.6). Catalysed by beta-ureidopropionase / N-carbamoyl-L-amino-acid hydrolase: BAB1_0310.

[Pantothenate biosynthesis, valine/L-aspartate => pantothenate (module M00119, partly present)]
Step 1: L-Valine <=> 3-Methyl-2-oxobutanoic acid. Reaction R01214 (BAB2_0572), as in step 5 of module M00019.
Step 2: 3-Methyl-2-oxobutanoic acid <=> 2-Dehydropantoate. 5,10-Methylenetetrahydrofolate + 3-Methyl-2-oxobutanoic acid + H2O <=> Tetrahydrofolate + 2-Dehydropantoate (R01226, EC 2.1.2.11). Catalysed by 3-methyl-2-oxobutanoate hydroxymethyltransferase: panB (BAB1_0360).
Step 3: 2-Dehydropantoate <=> (R)-Pantoate. Reaction R02472. No gene is listed for this step.
Step 4: New starting compound: L-Aspartate <=> beta-Alanine. L-Aspartate <=> beta-Alanine + CO2 (R00489, EC 4.1.1.15). Catalysed by glutamate decarboxylase: BAB2_0865, BAB2_0866.
Step 5: (R)-Pantoate + beta-Alanine <=> Pantothenate. ATP + (R)-Pantoate + beta-Alanine <=> AMP + Diphosphate + Pantothenate (R02473, EC 6.3.2.1). Catalysed by pantoate--beta-alanine ligase: BAB1_0359.

[Assimilatory sulfate reduction, sulfate => H2S (module M00176, partly present)]
Step 1: Sulfate <=> Adenylyl sulfate. ATP + Sulfate <=> Diphosphate + Adenylyl sulfate (R00529, EC 2.7.7.4). Catalysed by bifunctional enzyme CysN/CysC: BAB1_0194; sulfate adenylyltransferase subunit 2: BAB1_0193.
Step 2: Adenylyl sulfate <=> 3'-Phosphoadenylyl sulfate. ATP + Adenylyl sulfate <=> ADP + 3'-Phosphoadenylyl sulfate (R00509, EC 2.7.1.25). Catalysed by bifunctional enzyme CysN/CysC: BAB1_0194.
Step 3: 3'-Phosphoadenylyl sulfate <=> Sulfite. Thioredoxin + 3'-Phosphoadenylyl sulfate <=> Thioredoxin disulfide + Sulfite + Adenosine 3',5'-bisphosphate (R02021, EC 1.8.4.8). Catalysed by phosphoadenosine phosphosulfate reductase: cysH (BAB1_0182).
Step 4: Sulfite <=> Hydrogen sulfide. Hydrogen sulfide + 3 NADP+ + 3 H2O <=> Sulfite + 3 NADPH + 3 H+ (R00858, EC 1.8.1.2). Catalysed by sulfite reductase (NADPH) hemoprotein beta-component: cysI (BAB1_0181).

[Galactonate degradation, De Ley-Doudoroff pathway, galactonate => glycerate-3P (module M00552, partly present)]
Step 1: D-Galactonate <=> 2-Dehydro-3-deoxy-D-galactonate. Reaction R03033. No gene is listed for this step.
Step 2: 2-Dehydro-3-deoxy-D-galactonate <=> 2-Dehydro-3-deoxy-6-phospho-D-galactonate. ATP + 2-Dehydro-3-deoxy-D-galactonate <=> ADP + 2-Dehydro-3-deoxy-6-phospho-D-galactonate (R03387, EC 2.7.1.58). Catalysed by 2-dehydro-3-deoxygalactonokinase: BAB2_0295.
Step 3: 2-Dehydro-3-deoxy-6-phospho-D-galactonate <=> D-Glyceraldehyde 3-phosphate. 2-Dehydro-3-deoxy-6-phospho-D-galactonate <=> Pyruvate + D-Glyceraldehyde 3-phosphate (R01064, EC 4.1.2.21). Catalysed by 2-dehydro-3-deoxyphosphogalactonate aldolase: BAB2_0296.
Step 4: D-Glyceraldehyde 3-phosphate <=> 3-Phospho-D-glyceroyl phosphate. Reaction R01061 (gap), as in step 2 of module M00002.
Step 5: 3-Phospho-D-glyceroyl phosphate <=> 3-Phospho-D-glycerate. Reaction R01512 (BAB1_1742), as in step 3 of module M00002.

[Betaine degradation, bacteria, betaine => pyruvate (module M00975, partly present)]
Step 1: Betaine <=> N,N-Dimethylglycine. Betaine + NADH + H+ + Oxygen <=> N,N-Dimethylglycine + NAD+ + Formaldehyde + H2O (R13016, EC 1.14.13.251). Catalysed by glycine betaine monooxygenase A: BAB1_1481; glycine betaine monooxygenase B: BAB1_1482.
Step 2: N,N-Dimethylglycine <=> Sarcosine. Reaction R01564 or R01565 or R13028. No gene is listed for this step.
Step 3: Sarcosine <=> Glycine. Sarcosine + H2O + Oxygen <=> Glycine + Formaldehyde + Hydrogen peroxide (R00610, EC 1.5.3.1). Catalysed by sarcosine oxidase, subunit beta: BAB1_0230; sarcosine oxidase, subunit delta: soxD (BAB1_0231); sarcosine oxidase, subunit gamma: soxG (BAB1_0235). Alternatively: Sarcosine + Tetrahydrofolate + Oxygen <=> Glycine + 5,10-Methylenetetrahydrofolate + Hydrogen peroxide (R12967, EC 1.5.3.24). Catalysed by sarcosine oxidase, subunit beta: BAB1_0230; sarcosine oxidase, subunit delta: soxD; sarcosine oxidase, subunit gamma: soxG.
Step 4: Glycine <=> L-Serine. 5,10-Methylenetetrahydrofolate + Glycine + H2O <=> Tetrahydrofolate + L-Serine (R00945, EC 2.1.2.1). Catalysed by glycine hydroxymethyltransferase: glyA (BAB1_0787).
Step 5: L-Serine <=> Pyruvate. Reaction R00220. No gene is listed for this step.

[Proline metabolism (module M00972, partly present)]
Step 1: L-Ornithine <=> L-Glutamate 5-semialdehyde. L-Ornithine + 2-Oxoglutarate <=> L-Glutamate 5-semialdehyde + L-Glutamate (R00667, EC 2.6.1.13). Catalysed by ornithine--oxo-acid transaminase: BAB2_0385.
Step 2: L-Glutamate 5-semialdehyde <=> (S)-1-Pyrroline-5-carboxylate. L-Glutamate 5-semialdehyde <=> (S)-1-Pyrroline-5-carboxylate + H2O (R03314). Non-enzymatic.
Step 3: (S)-1-Pyrroline-5-carboxylate <=> L-Proline. L-Proline + NAD+ <=> (S)-1-Pyrroline-5-carboxylate + NADH + H+ (R01248, EC 1.5.1.2). Catalysed by pyrroline-5-carboxylate reductase: proC. Alternatively: Reaction R01251 (proC), as in step 4 of module M00015.
Step 4: L-Proline <=> (S)-1-Pyrroline-5-carboxylate. Reaction R01253 (BAB2_0518), as in step 1 of module M00970.

[Guanine ribonucleotide degradation, GMP => Urate (module M00959, partly present)]
Step 1: GMP <=> Guanosine. GMP + H2O <=> Guanosine + Orthophosphate (R01227, EC 3.1.3.5). Catalysed by 5'/3'-nucleotidase: surE.
Step 2: Guanosine <=> Guanine. Guanosine + Orthophosphate <=> Guanine + alpha-D-Ribose 1-phosphate (R02147, EC 2.4.2.1). Catalysed by purine-nucleoside/S-methyl-5'-thioadenosine phosphorylase / adenosine deaminase: BAB1_1546.
Step 3: Guanine <=> Xanthine. Guanine + H2O <=> Xanthine + Ammonia (R01676, EC 3.5.4.3). Catalysed by guanine deaminase: BAB1_0383.
Step 4: Xanthine <=> Urate. Reaction R02103 (BAB1_0377), as in step 7 of module M00958.

[Phenylalanine biosynthesis, chorismate => phenylpyruvate => phenylalanine (module M00024, partly present)]
Step 1: Chorismate <=> Prephenate (R01715, EC 5.4.99.5). Catalysed by chorismate mutase: BAB1_1833.
Step 2: Prephenate <=> Phenylpyruvate. Prephenate <=> Phenylpyruvate + H2O + CO2 (R01373, EC 4.2.1.51). Catalysed by prephenate dehydratase: pheA (BAB1_0034).
Step 3: Phenylpyruvate <=> L-Phenylalanine. L-Phenylalanine + 2-Oxoglutarate <=> Phenylpyruvate + L-Glutamate (R00694, EC 2.6.1.1, 2.6.1.9). Catalysed by aspartate aminotransferase: aspC (BAB1_1514); histidinol-phosphate aminotransferase: BAB1_0657, hisC.

[GABA biosynthesis, prokaryotes, putrescine => GABA (module M00136, partly present)]
Step 1: Putrescine <=> gamma-L-Glutamylputrescine. Reaction R07414. No gene is listed for this step.
Step 2: gamma-L-Glutamylputrescine <=> gamma-Glutamyl-gamma-aminobutyraldehyde. gamma-L-Glutamylputrescine + H2O + Oxygen <=> gamma-Glutamyl-gamma-aminobutyraldehyde + Ammonia + Hydrogen peroxide (R07415, EC 1.4.3.-). Catalysed by gamma-glutamylputrescine oxidase: BAB2_0469.
Step 3: gamma-Glutamyl-gamma-aminobutyraldehyde <=> 4-(L-gamma-Glutamylamino)butanoate. gamma-Glutamyl-gamma-aminobutyraldehyde + NAD+ + H2O <=> 4-(L-gamma-Glutamylamino)butanoate + NADH + H+ (R07417, EC 1.2.1.99). Catalysed by 4-(gamma-glutamylamino)butanal dehydrogenase: BAB2_1130. Alternatively: gamma-Glutamyl-gamma-aminobutyraldehyde + NADP+ + H2O <=> 4-(L-gamma-Glutamylamino)butanoate + NADPH + H+ (R07418, EC 1.2.1.99). Catalysed by 4-(gamma-glutamylamino)butanal dehydrogenase: BAB2_1130.
Step 4: 4-(L-gamma-Glutamylamino)butanoate <=> 4-Aminobutanoate. Reaction R07419. No gene is listed for this step.

[Glucuronate degradation, glucuronate => pyruvate + glyceraldehyde-3P (module M00061, partly present)]
Step 1: D-Glucuronate <=> D-Fructuronate. Reaction R01482. No gene is listed for this step.
Step 2: D-Fructuronate <=> D-Mannonate. D-Mannonate + NAD+ <=> D-Fructuronate + NADH + H+ (R02454, EC 1.1.1.57). Catalysed by fructuronate reductase: BAB2_0426.
Step 3: D-Mannonate <=> 2-Dehydro-3-deoxy-D-gluconate. D-Mannonate <=> 2-Dehydro-3-deoxy-D-gluconate + H2O (R05606, EC 4.2.1.8). Catalysed by mannonate dehydratase: uxuA (BAB2_0422).
Step 4: 2-Dehydro-3-deoxy-D-gluconate <=> 2-Dehydro-3-deoxy-6-phospho-D-gluconate. Reaction R01541. No gene is listed for this step.
Step 5: 2-Dehydro-3-deoxy-6-phospho-D-gluconate <=> Pyruvate + D-Glyceraldehyde 3-phosphate. Reaction R05605 (BAB2_0083), as in step 4 of module M00008.

[CMP-KDO biosynthesis, ribulose-5P => CMP-KDO (module M00063, partly present)]
Step 1: D-Ribulose 5-phosphate <=> D-Arabinose 5-phosphate. D-Arabinose 5-phosphate <=> D-Ribulose 5-phosphate (R01530, EC 5.3.1.13). Catalysed by arabinose-5-phosphate isomerase: BAB2_0072.
Step 2: D-Arabinose 5-phosphate <=> 3-Deoxy-D-manno-octulosonate 8-phosphate. 3-Deoxy-D-manno-octulosonate 8-phosphate + Orthophosphate <=> Phosphoenolpyruvate + D-Arabinose 5-phosphate + H2O (R03254, EC 2.5.1.55). Catalysed by 2-dehydro-3-deoxyphosphooctonate aldolase (KDO 8-P synthase): BAB1_1156.
Step 3: 3-Deoxy-D-manno-octulosonate 8-phosphate <=> 3-Deoxy-D-manno-octulosonate. Reaction R03350. No gene is listed for this step.
Step 4: 3-Deoxy-D-manno-octulosonate <=> CMP-3-deoxy-D-manno-octulosonate. CTP + 3-Deoxy-D-manno-octulosonate <=> Diphosphate + CMP-3-deoxy-D-manno-octulosonate (R03351, EC 2.7.7.38). Catalysed by 3-deoxy-manno-octulosonate cytidylyltransferase (CMP-KDO synthetase): BAB1_0035.

[C1-unit interconversion, prokaryotes (module M00140, partly present)]
Step 1: Tetrahydrofolate <=> 5,10-Methylenetetrahydrofolate. Reaction R00945 (glyA), as in step 4 of module M00975.
Step 2: 5,10-Methylenetetrahydrofolate <=> 5,10-Methenyltetrahydrofolate. 5,10-Methylenetetrahydrofolate + NADP+ <=> 5,10-Methenyltetrahydrofolate + NADPH (R01220, EC 1.5.1.5). Catalysed by methylenetetrahydrofolate dehydrogenase (NADP+) / methenyltetrahydrofolate cyclohydrolase: folD (BAB2_0457).
Step 3: 5,10-Methenyltetrahydrofolate <=> 10-Formyltetrahydrofolate. 5,10-Methenyltetrahydrofolate + H2O <=> 10-Formyltetrahydrofolate + H+ (R01655, EC 3.5.4.9). Catalysed by methylenetetrahydrofolate dehydrogenase (NADP+) / methenyltetrahydrofolate cyclohydrolase: folD.
Step 4: 10-Formyltetrahydrofolate <=> Tetrahydrofolate. Reaction R00943. No gene is listed for this step.

[Isoleucine biosynthesis, pyruvate => 2-oxobutanoate (module M00535, partly present)]
Step 1: Pyruvate <=> (R)-2-Methylmalate. Reaction R07399. No gene is listed for this step.
Step 2: (R)-2-Methylmalate <=> 2-Methylmaleate. (R)-2-Methylmalate <=> 2-Methylmaleate + H2O (R03896, EC 4.2.1.35). Catalysed by 3-isopropylmalate/(R)-2-methylmalate dehydratase large subunit: leuC; 3-isopropylmalate/(R)-2-methylmalate dehydratase small subunit: leuD.
Step 3: 2-Methylmaleate <=> D-erythro-3-Methylmalate. 2-Methylmaleate + H2O <=> D-erythro-3-Methylmalate (R03898, EC 4.2.1.35). Catalysed by 3-isopropylmalate/(R)-2-methylmalate dehydratase large subunit: leuC; 3-isopropylmalate/(R)-2-methylmalate dehydratase small subunit: leuD.
Step 4: D-erythro-3-Methylmalate <=> 2-Oxobutanoate. 2-Oxobutanoate + CO2 + NADH + H+ <=> D-erythro-3-Methylmalate + NAD+ (R00994, EC 1.1.1.85). Catalysed by 3-isopropylmalate dehydrogenase: BAB2_0346.

[Hydroxyproline degradation, trans-4-hydroxy-L-proline => 2-oxoglutarate (module M00948, partly present)]
Step 1: Hydroxyproline <=> cis-4-Hydroxy-D-proline (R03296, EC 5.1.1.8). Catalysed by 4-hydroxyproline epimerase: BAB1_1800.
Step 2: cis-4-Hydroxy-D-proline <=> 1-Pyrroline-4-hydroxy-2-carboxylate. Reaction R11428. No gene is listed for this step.
Step 3: 1-Pyrroline-4-hydroxy-2-carboxylate <=> 2,5-Dioxopentanoate. 1-Pyrroline-4-hydroxy-2-carboxylate + H2O <=> 2,5-Dioxopentanoate + Ammonia (R02280, EC 3.5.4.22). Catalysed by 1-pyrroline-4-hydroxy-2-carboxylate deaminase: BAB2_0961.
Step 4: 2,5-Dioxopentanoate <=> 2-Oxoglutarate. 2,5-Dioxopentanoate + NADP+ + H2O <=> 2-Oxoglutarate + NADPH + H+ (R00264, EC 1.2.1.3). Catalysed by aldehyde dehydrogenase (NAD+): BAB2_0566, BAB2_0976.

[Thiamine salvage pathway, HMP/HET => TMP (module M00899, partly present)]
Step 1: 5-(2-Hydroxyethyl)-4-methylthiazole <=> 4-Methyl-5-(2-phosphooxyethyl)thiazole. Reaction R04448. No gene is listed for this step.
Step 2: New starting compound: 4-Amino-5-hydroxymethyl-2-methylpyrimidine <=> 4-Amino-2-methyl-5-(phosphooxymethyl)pyrimidine. ATP + 4-Amino-5-hydroxymethyl-2-methylpyrimidine <=> ADP + 4-Amino-2-methyl-5-(phosphooxymethyl)pyrimidine (R03471, EC 2.7.1.49). Catalysed by hydroxymethylpyrimidine/phosphomethylpyrimidine kinase: BAB1_0219.
Step 3: 4-Amino-2-methyl-5-(phosphooxymethyl)pyrimidine <=> 4-Amino-5-hydroxymethyl-2-methylpyrimidine diphosphate. ATP + 4-Amino-2-methyl-5-(phosphooxymethyl)pyrimidine <=> ADP + 4-Amino-5-hydroxymethyl-2-methylpyrimidine diphosphate (R04509, EC 2.7.4.7). Catalysed by hydroxymethylpyrimidine/phosphomethylpyrimidine kinase: BAB1_0219.
Step 4: 4-Amino-5-hydroxymethyl-2-methylpyrimidine diphosphate + 4-Methyl-5-(2-phosphooxyethyl)thiazole <=> Thiamin monophosphate. 4-Amino-5-hydroxymethyl-2-methylpyrimidine diphosphate + 4-Methyl-5-(2-phosphooxyethyl)thiazole <=> Diphosphate + Thiamin monophosphate (R03223, EC 2.5.1.3). Catalysed by thiamine-phosphate pyrophosphorylase: BAB1_0215, BAB1_1719.

[UDP-MurNAc biosynthesis, anhMurNAc => UDP-MurNAc (module M00996, partly present)]
Step 1: 1,6-Anhydro-N-acetyl-beta-muramate <=> N-Acetylmuramic acid 6-phosphate. ATP + 1,6-Anhydro-N-acetyl-beta-muramate + H2O <=> ADP + N-Acetylmuramic acid 6-phosphate (R12755, EC 2.7.1.170). Catalysed by anhydro-N-acetylmuramic acid kinase: BAB1_0944.
Step 2: N-Acetylmuramic acid 6-phosphate <=> N-Acetylmuramate. Reaction R11785. No gene is listed for this step.
Step 3: N-Acetylmuramate <=> N-Acetylmuramic acid alpha-1-phosphate. N-Acetylmuramate + ATP <=> N-Acetylmuramic acid alpha-1-phosphate + ADP (R11024, EC 2.7.1.221). Catalysed by N-acetylmuramate 1-kinase: BAB1_2102.
Step 4: N-Acetylmuramic acid alpha-1-phosphate <=> UDP-N-acetylmuramate. N-Acetylmuramic acid alpha-1-phosphate + UTP <=> UDP-N-acetylmuramate + Diphosphate (R11025, EC 2.7.7.99). Catalysed by N-acetyl-alpha-D-muramate 1-phosphate uridylyltransferase: BAB1_2103.

[C10-C20 isoprenoid biosynthesis, bacteria (module M00364, partly present)]
Step 1: Dimethylallyl diphosphate + Isopentenyl diphosphate <=> Geranyl diphosphate. Dimethylallyl diphosphate + Isopentenyl diphosphate <=> Diphosphate + Geranyl diphosphate (R01658, EC 2.5.1.1). Catalysed by farnesyl diphosphate synthase: BAB1_1787.
Step 2: Geranyl diphosphate + Isopentenyl diphosphate <=> trans,trans-Farnesyl diphosphate. Geranyl diphosphate + Isopentenyl diphosphate <=> Diphosphate + trans,trans-Farnesyl diphosphate (R02003, EC 2.5.1.10). Catalysed by farnesyl diphosphate synthase: BAB1_1787.
Step 3: trans,trans-Farnesyl diphosphate + Isopentenyl diphosphate <=> Geranylgeranyl diphosphate. Reaction R02061. No gene is listed for this step.

[Methionine degradation (module M00035, partly present)]
Step 1: L-Methionine <=> S-Adenosyl-L-methionine. Orthophosphate + Diphosphate + S-Adenosyl-L-methionine <=> ATP + L-Methionine + H2O (R00177, EC 2.5.1.6). Catalysed by S-adenosylmethionine synthetase: BAB1_2160.
Step 2: S-Adenosyl-L-methionine <=> S-Adenosyl-L-homocysteine. Reaction R04858. No gene is listed for this step.
Step 3: S-Adenosyl-L-homocysteine <=> L-Homocysteine. S-Adenosyl-L-homocysteine + H2O <=> Adenosine + L-Homocysteine (R00192, EC 3.13.2.1). Catalysed by adenosylhomocysteinase: ahcY (BAB1_2099).
Step 4: L-Serine + L-Homocysteine <=> L-Cystathionine. Reaction R01290. No gene is listed for this step.

[Galactose degradation, Leloir pathway, galactose => alpha-D-glucose-1P (module M00632, partly present)]
Step 1: D-Galactose <=> alpha-D-Galactose (R10619, EC 5.1.3.3). Catalysed by aldose 1-epimerase: galM (BAB1_0876).
Step 2: alpha-D-Galactose <=> alpha-D-Galactose 1-phosphate. Reaction R01092. No gene is listed for this step.
Step 3: alpha-D-Galactose 1-phosphate + UDP-glucose <=> UDP-alpha-D-galactose + D-Glucose 1-phosphate. Reaction R00955. No gene is listed for this step.
